Purine metabolism in Campylobacter jejuni
Subsystem of 2572075.3 (emmamglass/PATHGENN), a genome-scale metabolic model of Campylobacter jejuni. It holds 70 reactions and 60 genes.
The model file names no subsystems; reactions are grouped by the subsystem or pathway that their identifiers have in BiGG, VMH, KEGG or MetaCyc, so a group may be only a fragment of its pathway.
Gene identifiers with a prefix, such as cpas:Clopa_3989, appear to be sequence matches in KEGG and can belong to other species.

1. 3.6.4.9-RXN (rxn38233_c), EC 3.6.1.15, 3.6.1.3, 3.6.1.5
   H2O + ATP → ADP + Phosphate + H+  (cytosol)
   Genes: cpas:Clopa_3989 or aaxa:NCTC10138_00241 or aft:BBF96_01750 or cje:Cj1161c or cjp:A911_05595

2. Sulfate Adenylyltransferase (rxn33490_c), EC 2.7.7.4
   PPi + APS → Sulfate + ATP  (cytosol)
   Genes: cad:Curi_c25190 or ccoi:YSU_00810 or ahu:A6A40_03165 or taz:TREAZ_1731 or cjs:CJS3_1690 or bju:BJ6T_83700 or ant:Arnit_3091 or pmob:HG718_01310

3. Adenylylsulfate Kinase (rxn27688_c), EC 2.7.1.25
   ATP + APS ⇌ ADP + 3-phosphoadenylylsulfate + H+  (cytosol)
   Genes: cad:Curi_c25190 or ave:Arcve_1017 or ahu:A6A40_03165 or taz:TREAZ_1731 or bju:BJ6T_83700 or pmob:HG718_01310

4. 2'-Deoxyguanosine 5'-diphosphate:oxidized-thioredoxin (rxn30429_c), EC 1.17.4.1
   GDP + trdrd ⇌ H2O + dGDP + trdox  (cytosol)
   Genes: cjer:H730_01455 or cjp:A911_00115

5. Dgmp Phosphotransferase (rxn32939_c), EC 2.7.4.12, 2.7.4.8
   dGMP + ATP + H+ ⇌ dGDP + ADP  (cytosol)
   Genes: cje:Cj1177c

6. dATP:pyruvate O2-phosphotransferase (rxn35430_c), EC 2.7.1.40
   Phosphoenolpyruvate + H+ + dGDP ⇌ Pyruvate + dGTP  (cytosol)
   Genes: cje:Cj0392c

7. GTP:pyruvate 2-O-phosphotransferase (rxn35442_c), EC 2.7.1.40
   GDP + Phosphoenolpyruvate + H+ ⇌ Pyruvate + GTP  (cytosol)
   Genes: cje:Cj0392c

8. dATP:pyruvate 2-O-phosphotransferase (rxn35439_c), EC 2.7.1.40
   Phosphoenolpyruvate + H+ + dADP ⇌ dATP + Pyruvate  (cytosol)
   Genes: cje:Cj0392c

9. Dadp Phosphotransferase (rxn31847_c), EC 2.7.4.6
   ATP + dADP ⇌ ADP + dATP  (cytosol)
   Genes: cju:C8J_0309

10. 2'-Deoxyguanosine 5'-triphosphate diphosphohydrolase (rxn32974_c), EC 3.6.1.-, 3.6.1.19
   dGTP + H2O → PPi + 2 H+ + dGMP  (cytosol)
   Genes: cjn:ICDCCJ07001_1310

11. 2'-Deoxyguanosine 5'-monophosphate phosphohydrolase (rxn32378_c), EC 3.1.3.5
   H2O + dGMP → Deoxyguanosine + Phosphate  (cytosol)
   Genes: cje:Cj0293 or fsa:C5Q98_00870

12. Dgdp Phosphotransferase (rxn33383_c), EC 2.7.4.6
   ATP + dGDP ⇌ ADP + dGTP  (cytosol)
   Genes: cju:C8J_0309

13. 2'-Deoxyadenosine 5'-diphosphate:oxidized-thioredoxin (rxn30428_c), EC 1.17.4.1
   ADP + trdrd ⇌ dADP + H2O + trdox  (cytosol)
   Genes: cjer:H730_01455 or cjp:A911_00115

14. Atp:Damp Phosphotransferase (rxn32473_c), EC 2.7.4.11, 2.7.4.3
   ATP + H+ + dAMP ⇌ ADP + dADP  (cytosol)
   Genes: cjp:A911_03120

15. Gtp Diphosphokinase (rxn33193_c), EC 2.7.6.5
   ATP + GTP ⇌ AMP + 2 H+ + Guanosine 5'-triphosphate,3'-diphosphate  (cytosol)
   Genes: cju:C8J_1216

16. Guanosine-5'-Triphosphate,3'-Diphosphate Pyrophosphatase (rxn33412_c), EC 3.6.1.11, 3.6.1.40
   Guanosine 5'-triphosphate,3'-diphosphate + H2O → Guanosine 3',5'-bis(diphosphate) + Phosphate + H+  (cytosol)
   Genes: cji:CJSA_0327 or cje:Cj1237c

17. Guanosine-3',5'-bis(diphosphate) 3'-pyrophosphohydrolase (rxn33062_c), EC 3.1.7.2
   H2O + Guanosine 3',5'-bis(diphosphate) → PPi + GDP  (cytosol)
   Genes: cju:C8J_1216

18. Adenylate Cyclase, Nucleus (rxn35429_c), EC 4.6.1.1
   ATP → PPi + H+ + cAMP  (cytosol)
   Genes: dto:TOL2_C40630 or ter:Tery_3412 or len:LEP3755_10520 or sulr:B649_05835 or fpf:DCC35_19885 or lep:Lepto7376_4199

19. Adenosine 3',5'-Phosphate 5'-Nucleotidohydrolase, Nucleus (rxn35432_c), EC 3.1.4.17, 3.1.4.53
   cAMP + H2O → AMP + H+  (cytosol)
   Genes: nbv:T478_0418

20. Guanylate Cyclase, Nucleus (rxn35443_c), EC 4.6.1.1, 4.6.1.2
   GTP → cGMP + PPi + H+  (cytosol)
   Genes: dto:TOL2_C40630 or ter:Tery_3412 or len:LEP3755_10520 or sulr:B649_05835 or fpf:DCC35_19885 or lep:Lepto7376_4199

21. GTP diphosphohydrolase (diphosphate-forming) (rxn33568_c), EC 3.6.1.19, 3.6.1.8
   H2O + GTP → PPi + 2 H+ + GMP  (cytosol)
   Genes: cjn:ICDCCJ07001_1310

22. Guanylate Kinase (rxn32176_c), EC 2.7.4.8
   ATP + H+ + GMP ⇌ ADP + GDP  (cytosol)
   Genes: cje:Cj1177c

23. 5'-AMP nucleotidase (rxn30908_c), EC 3.1.3.5
   H2O + GMP ⇌ Guanosine + Phosphate  (cytosol)
   Genes: cje:Cj0293

24. Guanosine ribohydrolase (rxn15229_c), EC 3.2.2.1
   H2O + Guanosine ⇌ Guanine + beta-D-Ribofuranose  (cytosol)
   Genes: cln:UPTC3659_1553

25. Diphosphate 5-Phospho-Alpha-D-Ribosyltransferase (rxn32386_c), EC 2.4.2.22, 2.4.2.7, 2.4.2.8
   Guanine + PRPP → GMP + PPi + H+  (cytosol)
   Genes: cje:Cj1370 or cjp:A911_04480 or syf:Synpcc7942_2454

26. Inosinase (rxn37600_c), EC 3.2.2.1, 3.2.2.2
   H2O + Inosine ⇌ HYXN + beta-D-Ribofuranose  (cytosol)
   Genes: cln:UPTC3659_1553

27. N-Ribosyladenine Ribohydrolase (rxn37586_c), EC 3.2.2.1, 3.2.2.7
   H2O + Adenosine ⇌ Adenine + beta-D-Ribofuranose  (cytosol)
   Genes: cln:UPTC3659_1553

28. ADENPRIBOSYLTRAN-RXN (rxn38024_c), EC 2.4.2.7, 2.4.2.8
   PRPP + Adenine → PPi + AMP + H+  (cytosol)
   Genes: cjp:A911_04480 or syf:Synpcc7942_2454

29. Amp Phosphoribohydrolase (rxn15018_c), EC 3.2.2.4
   H2O + AMP ⇌ alpha-D-Ribose 5-phosphate + Adenine  (cytosol)
   Genes: gni:GNIT_2476

30. Glutamine Ribosylpyrophosphate 5-Phosphate Amidotransferase (rxn28100_c), EC 2.4.2.14
   H2O + L-Glutamine + PRPP → 5-Phosphoribosylamine + PPi + L-Glutamate + H+  (cytosol)
   Genes: cje:Cj0196c

31. Phosphoribosylglycinamide Synthetase (rxn27916_c), EC 6.3.4.13
   ATP + Glycine + 5-Phosphoribosylamine → GAR + ADP + Phosphate + H+  (cytosol)
   Genes: cje:Cj1250

32. Phosphoribosylglycinamide Formyltransferase (rxn32750_c), EC 2.1.2.2
   10-Formyltetrahydrofolate + GAR ⇌ H+ + Tetrahydrofolate + N-Formyl-GAR  (cytosol)
   Genes: cji:CJSA_0177

33. 10-Formyltetrahydrofolate:5'-phosphoribosyl-5-amino-4- (rxn27692_c), EC 2.1.2.3
   10-Formyltetrahydrofolate + AICAR ⇌ FAICAR + Tetrahydrofolate  (cytosol)
   Genes: cjs:CJS3_0997

34. IMP 1,2-hydrolase (decyclizing) (rxn30710_c), EC 2.1.2.3, 3.5.4.10
   FAICAR → H2O + IMP  (cytosol)
   Genes: cjs:CJS3_0997

35. ADENYLOSUCCINATE-SYNTHASE-RXN (rxn27686_c), EC 6.3.4.4
   GTP + L-Aspartate + IMP → GDP + Adenylosuccinate + Phosphate + 2 H+  (cytosol)
   Genes: cjj:CJJ81176_1490

36. 6-N-(1,2-dicarboxyethyl)AMP AMP-lyase (rxn27708_c), EC 4.3.2.2
   Adenylosuccinate ⇌ AMP + Fumarate  (cytosol)
   Genes: cje:Cj1394 or cjp:A911_00110

37. 6-N-(1,2-Dicarboxyethyl)Amp Amp-Lyase (rxn35698_c), EC 4.3.2.2
   SAICAR ⇌ Fumarate + AICAR  (cytosol)
   Genes: cje:Cj1394 or cjp:A911_00110

38. IMP dehydrogenase (rxn27944_c), EC 1.1.1.205
   H2O + NAD + IMP ⇌ NADH + H+ + XMP  (cytosol)
   Genes: cju:C8J_0999 or net:Neut_2250

39. Xanthosine 5'-Phosphate Phosphohydrolase (rxn33762_c), EC 3.1.3.5
   H2O + XMP → Xanthosine + Phosphate  (cytosol)
   Genes: cje:Cj0293

40. RXN0-363 (rxn32246_c), EC 3.2.2.1, 3.2.2.8
   H2O + Xanthosine ⇌ D-Ribose + XAN  (cytosol)
   Genes: cln:UPTC3659_1553

41. Xmp:Pyrophosphate Phosphoribosyltransferase (rxn33365_c), EC 2.4.2.22, 2.4.2.8
   XAN + PRPP → XMP + PPi + H+  (cytosol)
   Genes: cje:Cj1370

42. Gmp Synthetase (rxn27919_c), EC 6.3.4.1, 6.3.5.2
   ATP + NH3 + XMP → PPi + AMP + 3 H+ + GMP  (cytosol)
   Genes: cjj:CJJ81176_1264

43. GMP synthase (rxn38134_c), EC 6.3.5.2
   H2O + ATP + L-Glutamine + XMP → PPi + AMP + L-Glutamate + 3 H+ + GMP  (cytosol)
   Genes: cjj:CJJ81176_1264

44. 5'-AMP nucleotidase (rxn30907_c), EC 3.1.3.5, 3.1.3.99
   H2O + IMP ⇌ Inosine + Phosphate  (cytosol)
   Genes: cje:Cj0293

45. Inosine-5'-Phosphate:Nadp+ Oxidoreductase (Aminating) (rxn00837_c), EC 1.6.6.8, 1.7.1.7
   NADP + NH3 + IMP → NADPH + 2 H+ + GMP  (cytosol)

46. Phosphoribosylformylglycinamidine Synthase (rxn32174_c), EC 6.3.5.3
   N-Formyl-GAR + H2O + ATP + L-Glutamine → ADP + Phosphate + L-Glutamate + H+ + 5'-Phosphoribosylformylglycinamidine  (cytosol)
   Genes: tnr:Thena_1233 or taci:TDSAC_1210

47. Phosphoribosylformylglycinamidine Cyclo-Ligase (rxn32851_c), EC 6.3.3.1
   5'-Phosphoribosylformylglycinamidine + ATP ⇌ AIR + ADP + Phosphate + H+  (cytosol)
   Genes: cje:Cj1529c

48. Adp-Ribose Pyrophosphatase (rxn28560_c), EC 3.6.1.-, 3.6.1.13, 3.6.1.21
   ADPribose + H2O → AMP + 2 H+ + ribose-5-phosphate  (cytosol)
   Genes: fgi:OP10G_3799

49. 5-carboxyamino-1-(5-phospho-D-ribosyl)imidazole carboxymutase (rxn05115_c), EC 5.4.99.18
   5'-Phosphoribosyl-4-carboxy-5-aminoimidazole → 5-phosphoribosyl-5-carboxyaminoimidazole + H+  (cytosol)
   Genes: cjq:UC78_0677

50. 1-(5'-Phosphoribosyl)-5-Amino-4-Imidazolecarboxamide:Pyrophosphate Phosphoribosyltransferase (rxn03039_c), EC 2.4.2.7
   5-Amino-4-imidazolecarboxyamide + PRPP → AICAR + PPi + H+  (cytosol)
   Genes: cjp:A911_04480 or syf:Synpcc7942_2454

51. Hydroxyisourate Hydrolase (rxn35444_c), EC 3.5.2.17
   5-Hydroxyisourate + H2O ⇌ 5-Hydroxy-2-oxo-4-ureido-2,5-dihydro-1H-imidazole-5-carboxylate + H+  (cytosol)
   Genes: cje:Cj0715

52. P1,P4-Bis(5'-nucleosyl)-tetraphosphate nucleotidohydrolase (rxn02020_c), EC 3.6.1.17
   XppppX + H2O → H+ + XMP + XTP  (cytosol)
   Genes: nox:C5F49_07400

53. XTP pyrophosphohydrolase (rxn01962_c), EC 3.6.1.-, 3.6.1.19, 3.6.1.66
   XTP + H2O → PPi + 2 H+ + XMP  (cytosol)
   Genes: cjn:ICDCCJ07001_1310

54. Bis(5'-Nucleosyl)-Tetraphosphatase (Asymmetrical) (rxn32324_c), EC 3.6.1.17
   GppppG + H2O → GTP + H+ + GMP  (cytosol)
   Genes: nox:C5F49_07400

55. 5'-Nucleotidase (rxn31973_c), EC 3.1.3.5
   H2O + AMP → Adenosine + Phosphate  (cytosol)
   Genes: cje:Cj0293

56. 2'-Deoxyadenosine 5'-monophosphate phosphohydrolase (rxn33474_c), EC 3.1.3.5
   dAMP + H2O → Deoxyadenosine + Phosphate  (cytosol)
   Genes: cje:Cj0293 or fsa:C5Q98_00870

57. Bis(5'-Adenosyl)-Triphosphatase (rxn35437_c), EC 3.6.1.29
   ApppA + H2O → ADP + AMP + H+  (cytosol)
   Genes: kba:A0U89_01885

58. Adenylokinase (rxn27685_c), EC 2.7.4.3
   ATP + AMP + H+ ⇌ 2 ADP  (cytosol)
   Genes: cjp:A911_03120

59. Phosphoribosylaminoimidazole-Succinocarboxamide Synthetase (rxn37546_c), EC 6.3.2.6
   ATP + L-Aspartate + 5'-Phosphoribosyl-4-carboxy-5-aminoimidazole → ADP + Phosphate + 2 H+ + SAICAR  (cytosol)
   Genes: cje:Cj0512

60. APS:ATP adenylyltransferase (rxn35431_c), EC 2.7.7.53
   ATP + APS → Sulfate + H+ + AppppA  (cytosol)
   Genes: cjn:ICDCCJ07001_451 or mets:DK389_12320

61. P1,P4-Bis(5'-Adenosyl)-Tetraphosphate Adenylohydrolase (rxn00133_c), EC 3.6.1.17, 3.6.1.61
   AppppA + H2O ⇌ ATP + AMP + H+  (cytosol)
   Genes: nox:C5F49_07400

62. Bis(5'-Nucleosyl)-Tetraphosphatase (Symmetrical) (rxn35438_c), EC 3.6.1.41
   H2O + AppppA ⇌ 2 ADP  (cytosol)
   Genes: agu:AS4_07790

63. ADP:ATP adenylyltransferase (rxn35428_c), EC 2.7.7.53
   ATP + ADP → Phosphate + H+ + AppppA  (cytosol)
   Genes: cjn:ICDCCJ07001_451 or mets:DK389_12320

64. ATP:IDP phosphotransferase (rxn33573_c), EC 2.7.4.6
   IDP + ATP ⇌ ADP + ITP  (cytosol)
   Genes: cju:C8J_0309

65. Inosine 5'-triphosphate pyrophosphohydrolase (rxn32148_c), EC 3.6.1.-, 3.6.1.19, 3.6.1.8
   ITP + H2O → PPi + 2 H+ + IMP  (cytosol)
   Genes: cjn:ICDCCJ07001_1310

66. ATP:ADP phosphatransferase (rxn14393_c)
   →
   Genes: cju:C8J_0309 Closed in the default model.

67. Gdp Phosphotransferase (rxn33024_c), EC 2.7.4.6
   ATP + GDP ⇌ ADP + GTP  (cytosol)
   Genes: cju:C8J_0309

68. Atp:Didp Phosphotransferase (rxn02517_c), EC 2.7.4.6
   dIDP + ATP ⇌ dITP + ADP  (cytosol)
   Genes: cju:C8J_0309

69. 2'-Deoxyinosine-5'-triphosphate pyrophosphohydrolase (rxn02518_c), EC 3.6.1.-, 3.6.1.19
   dITP + H2O → dIMP + PPi + 2 H+  (cytosol)
   Genes: cjn:ICDCCJ07001_1310

70. Urea amidohydrolase (rxn00101_c), EC 3.5.1.5
   Urea + H2O + 2 H+ → CO2 + 2 NH3  (cytosol)